Lactobacillus sakei subsp. carnosus DSM 15831 (Tjmoutinho/Lactobacillus): Pyrimidine metabolism
Organism: Latilactobacillus sakei subsp. carnosus DSM 15831
39 reactions and 36 genes.
The model file names no subsystems; reactions are grouped by the subsystem or pathway that their identifiers have in BiGG, VMH, KEGG or MetaCyc, so a group may be only a fragment of its pathway.

- ATP + CMP + H+ <-> ADP + CDP in the cytosol. ATP:CMP phosphotransferase (EC 2.7.4.14, 2.7.4.25), encoded by 525363_._3_._peg_._7.
- CDP + trdrd -> H2O + dCDP + trdox in the cytosol. 2'-Deoxycytidine diphosphate:oxidized-thioredoxin 2'-oxidoreductase (EC 1.17.4.1), encoded by 525363_._3_._peg_._260 and 525363_._3_._peg_._480 and 525363_._3_._peg_._481.
- ATP + H+ + dCMP <-> ADP + dCDP in the cytosol. ATP:dCMP phosphotransferase (EC 2.7.4.14, 2.7.4.25), encoded by 525363_._3_._peg_._7.
- NADPH + H+ + trdox <-> NADP + trdrd in the cytosol. NADPH:oxidized-thioredoxin oxidoreductase (EC 1.6.4.5, 1.8.1.9), encoded by 525363_._3_._peg_._1953 or 525363_._3_._peg_._228.
- CTP + trdrd -> H2O + dCTP + trdox in the cytosol. 2'-Deoxyuridine 5'-triphosphate:oxydized-thioredoxin 2'-oxidoreductase (EC 1.17.4.2), encoded by 525363_._3_._peg_._910.
- UTP + trdrd -> H2O + dUTP + trdox in the cytosol. 2'-Deoxyuridine 5'-triphosphate:oxydized-thioredoxin 2'-oxidoreductase (EC 1.17.4.2), encoded by 525363_._3_._peg_._910.
- H2O + dUTP -> PPi + 2 H+ + dUMP in the cytosol. dUTP nucleotidohydrolase (EC 3.6.1.19, 3.6.1.23), encoded by 525363_._3_._peg_._325 or 525363_._3_._peg_._928.
- ATP + Deoxyuridine <-> ADP + H+ + dUMP in the cytosol. ATP:deoxyuridine 5'-phosphotransferase (EC 2.7.1.21), encoded by 525363_._3_._peg_._683.
- ATP + H+ + dUMP <-> ADP + dUDP in the cytosol. ATP:dUMP phosphotransferase (EC 2.7.4.4, 2.7.4.9), encoded by 525363_._3_._peg_._1172.
- 5-10-Methylenetetrahydrofolate + dUMP -> dTMP + Dihydrofolate in the cytosol. 5,10-Methylenetetrahydrofolate:dUMP C-methyltransferase (EC 2.1.1.45), encoded by 525363_._3_._peg_._421.
- ATP + Thymidine <-> ADP + H+ + dTMP in the cytosol. ATP:thymidine 5'-phosphotransferase (EC 2.7.1.21), encoded by 525363_._3_._peg_._683.
- ATP + H+ + dTMP <-> ADP + dTDP in the cytosol. ATP:dTMP phosphotransferase (EC 2.7.4.12, 2.7.4.13, 2.7.4.9), encoded by 525363_._3_._peg_._592.
- UDP + trdrd -> H2O + dUDP + trdox in the cytosol. 2'-Deoxyuridine 5'-diphosphate:oxidized-thioredoxin 2'-oxidoreductase (EC 1.17.4.1), encoded by 525363_._3_._peg_._260 and 525363_._3_._peg_._480 and 525363_._3_._peg_._481.
- H2O + H+ + dCMP -> NH3 + dUMP in the cytosol. dCMP aminohydrolase (EC 3.5.4.12), encoded by 525363_._3_._peg_._58.
- H2O + S-Dihydroorotate <-> H+ + N-Carbamoyl-L-aspartate in the cytosol. (S)-Dihydroorotate amidohydrolase (EC 3.5.2.3), encoded by 525363_._3_._peg_._468.
- ITP + Cytidine <-> CMP + H+ + IDP in the cytosol. ITP:cytidine 5'-phosphotransferase (EC 2.7.1.48), encoded by 525363_._3_._peg_._7.
- ITP + Uridine <-> H+ + IDP + UMP in the cytosol. ITP:uridine 5'-phosphotransferase (EC 2.7.1.48), encoded by 525363_._3_._peg_._1875.
- GTP + Uridine <-> GDP + H+ + UMP in the cytosol. GTP:uridine 5'-phosphotransferase (EC 2.7.1.48), encoded by 525363_._3_._peg_._1875.
- ATP + H+ + UMP <-> ADP + UDP in the cytosol. ATP:UMP phosphotransferase (EC 2.7.4.14, 2.7.4.22, 2.7.4.4), encoded by 525363_._3_._peg_._985 or 525363_._3_._peg_._1172.
- ATP + Uridine <-> ADP + H+ + UMP in the cytosol. ATP:uridine 5'-phosphotransferase (EC 2.7.1.48), encoded by 525363_._3_._peg_._1875.
- GTP + Cytidine <-> GDP + CMP + H+ in the cytosol. GTP:cytidine 5'-phosphotransferase (EC 2.7.1.-, 2.7.1.48), encoded by 525363_._3_._peg_._1875.
- H2O + ATP + L-Glutamine + UTP -> ADP + Phosphate + L-Glutamate + CTP + 2 H+ in the cytosol. UTP:L-glutamine amido-ligase (ADP-forming) (EC 6.3.4.2), encoded by 525363_._3_._peg_._380.
- ATP + NH3 + UTP <-> ADP + Phosphate + CTP + 2 H+ in the cytosol. UTP:ammonia ligase(ADP-forming) (EC 6.3.4.2), encoded by 525363_._3_._peg_._380.
- H2O + H+ + 5-Methylcytosine -> NH3 + Thymine in the cytosol. 5-Methylcytosine aminohydrolase (EC 3.5.4.1), encoded by 525363_._3_._peg_._1747.
- H2O + 2 ATP + L-Glutamine + H2CO3 -> 2 ADP + Phosphate + L-Glutamate + 2 H+ + Carbamoylphosphate in the cytosol. hydrogen-carbonate:L-glutamine amido-ligase (ADP-forming, carbamate-phosphorylating) (EC 6.3.5.5), encoded by 525363_._3_._peg_._466 and 525363_._3_._peg_._467.
- L-Aspartate + Carbamoylphosphate -> Phosphate + H+ + N-Carbamoyl-L-aspartate in the cytosol. Carbamoyl-phosphate:L-aspartate carbamoyltransferase (EC 2.1.3.2), encoded by 525363_._3_._peg_._469.
- ATP + Cytidine <-> ADP + CMP + H+ in the cytosol. ATP:cytidine 5'-phosphotransferase (EC 2.7.1.-, 2.7.1.213, 2.7.1.48), encoded by 525363_._3_._peg_._1875.
- UTP + Cytidine <-> UDP + CMP + H+ in the cytosol. UTP:cytidine 5'-phosphotransferase (EC 2.7.1.48), encoded by 525363_._3_._peg_._1875.
- H2O + H+ + Deoxycytidine -> NH3 + Deoxyuridine in the cytosol. Deoxycytidine aminohydrolase (EC 3.5.4.14, 3.5.4.5), encoded by 525363_._3_._peg_._1163.
- Phosphate + Deoxyuridine <-> Uracil + deoxyribose-1-phosphate in the cytosol. deoxyuridine:orthophosphate 2-deoxy-D-ribosyltransferase (EC 2.4.2.1, 2.4.2.23, 2.4.2.3), encoded by 525363_._3_._peg_._1284 or 525363_._3_._peg_._1288.
- Uracil + ribose-5-phosphate -> H2O + Pseudouridine 5'-phosphate in the cytosol. uracil hydro-lyase (adding D-ribose 5-phosphate;pseudouridine-5'-phosphate-forming) (EC 3.2.-.-, 4.2.1.70), encoded by (525363_._3_._peg_._1108 or 525363_._3_._peg_._1817 or 525363_._3_._peg_._472) and 525363_._3_._peg_._13 and 525363_._3_._peg_._938.
- Uracil + PRPP -> PPi + H+ + UMP in the cytosol. UMP:diphosphate phospho-alpha-D-ribosyltransferase (EC 2.4.2.9), encoded by 525363_._3_._peg_._471 and 525363_._3_._peg_._678.
- Phosphate + Uridine <-> Uracil + Ribose 1-phosphate in the cytosol. Uridine:phosphate alpha-D-ribosyltransferase (EC 2.4.2.2, 2.4.2.3), encoded by 525363_._3_._peg_._1288.
- Phosphate + Cytidine <-> Cytosine + Ribose 1-phosphate in the cytosol. Cytidine:orthophosphate alpha-D-ribosyltransferase (EC 2.4.2.2), encoded by 525363_._3_._peg_._1288.
- H2O + H+ + Cytosine -> NH3 + Uracil in the cytosol. Cytosine aminohydrolase (EC 3.5.4.1), encoded by 525363_._3_._peg_._1747.
- O2 + S-Dihydroorotate -> H2O2 + Orotate in the cytosol. (S)-dihydroorotate:fumarate oxidoreductase (EC 1.3.3.1, 1.3.98.1), encoded by 525363_._3_._peg_._2016.
- PRPP + Orotate -> PPi + H+ + Orotidylic acid in the cytosol. Orotidine-5'-phosphate:diphosphate phospho-alpha-D-ribosyl-transferase (EC 2.4.2.10), encoded by 525363_._3_._peg_._462 or 525363_._3_._peg_._1148.
- H+ + Orotidylic acid -> CO2 + UMP in the cytosol. orotidine-5'-phosphate carboxy-lyase (UMP-forming) (EC 4.1.1.23), encoded by 525363_._3_._peg_._463.
- H2O + H+ + Cytidine -> NH3 + Uridine in the cytosol. Cytidine aminohydrolase (EC 3.5.4.5), encoded by 525363_._3_._peg_._1163.

Genes: 525363_._3_._peg_._7, 525363_._3_._peg_._910, 525363_._3_._peg_._463, 525363_._3_._peg_._1747, 525363_._3_._peg_._58, 525363_._3_._peg_._462, 525363_._3_._peg_._1148, 525363_._3_._peg_._468, 525363_._3_._peg_._1875, 525363_._3_._peg_._683, 525363_._3_._peg_._1108, 525363_._3_._peg_._1817, 525363_._3_._peg_._472, 525363_._3_._peg_._13, 525363_._3_._peg_._938, 525363_._3_._peg_._471, 525363_._3_._peg_._678, 525363_._3_._peg_._380, 525363_._3_._peg_._469, 525363_._3_._peg_._466, 525363_._3_._peg_._467, 525363_._3_._peg_._1288, 525363_._3_._peg_._1172, 525363_._3_._peg_._1163, 525363_._3_._peg_._2016, 525363_._3_._peg_._260, 525363_._3_._peg_._480, 525363_._3_._peg_._481, 525363_._3_._peg_._985, 525363_._3_._peg_._1284, 525363_._3_._peg_._325, 525363_._3_._peg_._928, 525363_._3_._peg_._592, 525363_._3_._peg_._1953, 525363_._3_._peg_._228, 525363_._3_._peg_._421